De Novo Triacylglycerol Biosynthesis TG(18:3(6Z,9Z,12Z)/18:4(6Z,9Z,12Z,15Z)/22:4(7Z,10Z,13Z,16Z)) (SMP0075662, PW076678)

Organism: Bos taurus
Category: Metabolic
Propagated by homology from PW025544

Description:
A triglyceride (TG, triacylglycerol, TAG, or triacylglyceride) is an ester derived from glycerol and three fatty acids. Triglycerides are the main constituents of body fat in humans and other animals, as well as vegetable fat. They are also present in the blood to enable the bidirectional transference of adipose fat and blood glucose from the liver, and are a major component of human skin oils (Wikipedia). De novo biosynthesis of triglycerides is also known as the phosphatidic acid pathway, and it is mainly associated with the liver and adipose tissue. All membrane-localized enzymes are coloured dark green in the image. First, dihydroxyacetone phosphate (or glycerone phosphate) from glycolysis is used by the cytosolic enzyme glycerol-3-phosphate dehydrogenase [NAD(+)] to synthesize sn-glycerol 3-phosphate. Second, the mitochondrial outer membrane enzyme glycerol-3-phosphate acyltransferase esterifies an acyl-group to the sn-1 position of sn-glycerol 3-phosphate to form 1-acyl-sn-glycerol 3-phosphate (lysophosphatidic acid or LPA). The next three steps are localized to the endoplasmic reticulum membrane. The enzyme 1-acyl-sn-glycerol-3-phosphate acyltransferase converts LPA into phosphatidic acid (1,2-diacyl-sn-glycerol 3-phosphate) by esterifying an acyl-group to the sn-2 position of the glycerol backbone. Next, magnesium-dependent phosphatidate phosphatase catalyzes the conversion of phosphatidic acid into diacylglycerol. Last, the enzyme diacylglycerol O-acyltransferase synthesizes triacylglycerol from diacylglycerol and a fatty acyl-CoA.

Reactions:
1. NADH + Dihydroxyacetone phosphate + Hydrogen Ion => NAD + Glycerol 3-phosphate; enzyme: Glycerol-3-phosphate dehydrogenase [NAD(+)], cytoplasmic (GPD1)
2. gamma-Linolenoyl-CoA + Glycerol 3-phosphate => Coenzyme A + LPA(18:3(6Z,9Z,12Z)/0:0); enzyme: Dihydroxyacetone phosphate acyltransferase (GNPAT)
3. Transport: LPA(18:3(6Z,9Z,12Z)/0:0) [Mitochondrial Outer Membrane] => LPA(18:3(6Z,9Z,12Z)/0:0) [Endoplasmic Reticulum Membrane]
4. LPA(18:3(6Z,9Z,12Z)/0:0) + Stearidonoyl-CoA => Coenzyme A + PA(18:3(6Z,9Z,12Z)/18:4(6Z,9Z,12Z,15Z)); enzyme: 1-acyl-sn-glycerol-3-phosphate acyltransferase alpha (AGPAT1)
5. Water + PA(18:3(6Z,9Z,12Z)/18:4(6Z,9Z,12Z,15Z)) => DG(18:3(6Z,9Z,12Z)/18:4(6Z,9Z,12Z,15Z)/0:0) + Phosphate; enzyme: Lipin 1 (LPIN1)
6. DG(18:3(6Z,9Z,12Z)/18:4(6Z,9Z,12Z,15Z)/0:0) + Adrenoyl-CoA => Coenzyme A + TG(18:3(6Z,9Z,12Z)/18:4(6Z,9Z,12Z,15Z)/22:4(7Z,10Z,13Z,16Z)); enzyme: Diacylglycerol O-acyltransferase 1 (DGAT1)

Linked pathways:
Glycolysis via Dihydroxyacetone phosphate

Proteins:
Glycerol-3-phosphate dehydrogenase [NAD(+)], cytoplasmic (GPD1, Q5EA88); Dihydroxyacetone phosphate acyltransferase (GNPAT, A4IF87); Lipin 1 (LPIN1, E1BPE8); Diacylglycerol O-acyltransferase 1 (DGAT1, Q8MK44); 1-acyl-sn-glycerol-3-phosphate acyltransferase alpha (AGPAT1, Q95JH2)

Metabolites:
Adrenoyl-CoA; Coenzyme A; DG(18:3(6Z,9Z,12Z)/18:4(6Z,9Z,12Z,15Z)/0:0); Dihydroxyacetone phosphate; Glycerol 3-phosphate; Hydrogen Ion; LPA(18:3(6Z,9Z,12Z)/0:0); NAD; NADH; PA(18:3(6Z,9Z,12Z)/18:4(6Z,9Z,12Z,15Z)); Phosphate; Stearidonoyl-CoA; TG(18:3(6Z,9Z,12Z)/18:4(6Z,9Z,12Z,15Z)/22:4(7Z,10Z,13Z,16Z)); Water; gamma-Linolenoyl-CoA

References:
PMID 8944226